One subsystem of Path2Models BMID000000141376, a genome-scale metabolic model of Phenylobacterium zucineum (strain HLK1): 4 reactions and 2 genes.
The model assigns no subsystems; reactions are grouped by the KEGG pathway of their KEGG reaction, so a group may be only a fragment of its pathway. Arrows are two-way because the pipeline did not curate directions.

1. protein N6-(octanoyl)lysine:sulfur sulfurtransferase, EC 2.8.1.8
   2 5'-deoxyadenosine + 2 L-methionine zwitterion + a [lipoyl-carrier protein] N6-lipoyl-L-lysine <-> 2 S-adenosyl-L-methionine + Protein N6-(octanoyl)lysine + 2 a sulfur acceptor  (intracellular)
   Genes: PHZ_c1737

2. octanoyl-[acp]:protein N6-octanoyltransferase, EC 2.3.1.181
   apoprotein + octanoyl-[acyl-carrier protein] <-> Protein N6-(octanoyl)lysine + holo-[acyl-carrier protein]  (intracellular)
   Genes: PHZ_c1280

3. lipoyl-[acp]:protein N6-lipoyltransferase, EC 2.3.1.181
   holo-[acyl-carrier protein] + a [lipoyl-carrier protein] N6-lipoyl-L-lysine <-> Lipoyl-[acp] + apoprotein  (intracellular)
   Genes: PHZ_c1280

4. octanoyl-[acp]:sulfur sulfurtransferase, EC 2.8.1.8
   2 5'-deoxyadenosine + 2 L-methionine zwitterion + Lipoyl-[acp] <-> 2 S-adenosyl-L-methionine + 2 a sulfur acceptor + octanoyl-[acyl-carrier protein]  (intracellular)
   Genes: PHZ_c1737

Subsystem: Lipoic acid metabolism